Vitamin B12 metabolism in Staphylococcus aureus M2
Subsystem of AGORA2 Staphylococcus aureus M2, a genome-scale metabolic model of Staphylococcus aureus M2, version 2.01. It holds 12 reactions and 4 genes.

reaction | equation | compartment | EC | gene rule | PMID
CBIAT: Cobinamide adenyltransferase | ATP + Cobinamide + H+ ⇌ Adenosyl cobinamide + triphosphate(5-) | cytosol | 2.5.1.17 | - | -
ADOCBIK: Adenosyl cobinamide kinase | Adenosyl cobinamide + ATP → Adenosyl cobinamide phosphate + ADP + H+ | cytosol | 2.7.1.156 | - | -
ACBIPGT: Adenosyl cobinamide phosphate guanyltransferase | Adenosyl cobinamide phosphate + GTP + H+ → Adenosine-GDP-cobinamide + Diphosphate | cytosol | 2.7.1.156 | - | -
ADOCBLS: Adenosylcobalamin 5-phosphate synthase | Adenosine-GDP-cobinamide + N1-(alpha-D-ribosyl)-5,6-dimethylbenzimidazole → Adenosylcobalamin + GMP + H+ | cytosol | 3.1.3.73 | - | -
CBLAT: cob(I)alamin adenosyltransferase | ATP + Cob(I)alamin + H+ ⇌ Adenosylcobalamin + triphosphate(5-) | cytosol | 2.5.1.17 | - | -
CPPPGO2: Oxygen Independent coproporphyrinogen-III oxidase | 2 S-Adenosyl-L-methionine + Coproporphyrinogen III → 2 CO2 + 2 5-Deoxyadenosine + 2 L-methionine + Protoporphyrinogen IX | cytosol | 1.3.99.22 | - | -
PPPGO3: protoporphyrinogen oxidase (anaerobic) | 3 Fumarate + Protoporphyrinogen IX → Protoporphyrin + 3 Succinate | cytosol | 1.3.3.4 | - | -
RZ5PP: alpha-ribazole 5-phosphate phosphatase | N1-(5-Phospho-alpha-D-ribosyl)-5,6-dimethylbenzimidazole + H2O → phosphate + N1-(alpha-D-ribosyl)-5,6-dimethylbenzimidazole | cytosol | 3.1.3.- | - | -
UPP3MT3: S adenosyl L methionine uroporphyrinogen III C methyltransferase | S-Adenosyl-L-methionine + Uroporphyrinogen III ⇌ S-Adenosyl-L-homocysteine + H+ + Precorrin 1 | cytosol | - | C679_RS0100275 | -
P1CM: S adenosyl L methionine precorrin 1 C methyltransferase | S-Adenosyl-L-methionine + Precorrin 1 ⇌ S-Adenosyl-L-homocysteine + dihydrosirohydrochlorin | cytosol | - | C679_RS0100275 | -
SHCHD2: sirohydrochlorin dehydrogenase (NAD) | dihydrosirohydrochlorin + NAD+ → H+ + NADH + sirohydrochlorin | cytosol | 1.3.1.76, 2.1.1.107 | 1233245.3.1087_1.peg or 1233245.3.1251_1.peg or 1233245.3.47_2.peg | -
SHCHF: sirohydrochlorin ferrochelatase | Fe2+ + sirohydrochlorin → 3 H+ + Siroheme | cytosol | 2.1.1.107, 1.3.1.76, 4.99.1.4 | - | -

Genes: C679_RS0100275, 1233245.3.1087_1.peg, 1233245.3.1251_1.peg, 1233245.3.47_2.peg